AGORA2 Streptococcus parasanguinis F0405: Fatty acid synthesis
Organism: Streptococcus parasanguinis F0405
100 reactions and 4 genes.

1. 10-methyl-undecanoyl-ACPmalonyl-[acyl-carrier-protein] C-acyltransferase (decarboxylating), EC 2.3.1.41
   10-methyl-undecanoyl-ACP + H+ + Malonyl-[acyl-carrier protein] → 12-methyl-3-oxo-tridecanoyl-ACP + acyl carrier protein + CO2  (cytosol)
   Genes: HMPREF9626_RS06360 and HMPREF9626_RS06385
   MetaNetX MNXR47572

2. 12-methyl-3-oxo-tridecanoyl-ACPNADP+ oxidoreductase, EC 1.1.1.100
   12-methyl-3-oxo-tridecanoyl-ACP + H+ + NADPH ⇌ 12-methyl-3-hydroxy-tridecanoyl-ACP + NADP+  (cytosol)
   Genes: HMPREF9626_RS06380
   MetaNetX MNXR27700

3. 12-methyl-tridecanoyl-ACPmalonyl-[acyl-carrier-protein] C-acyltransferase (decarboxylating), EC 2.3.1.41
   12-methyl-tridecanoyl-ACP + H+ + Malonyl-[acyl-carrier protein] → 14-methyl-3-oxo-pentadecanoyl-ACP + acyl carrier protein + CO2  (cytosol)
   Genes: HMPREF9626_RS06360 and HMPREF9626_RS06385
   MetaNetX MNXR47573

4. 14-methyl-3-oxo-pentadecanoyl-ACPNADP+ oxidoreductase, EC 1.1.1.100
   14-methyl-3-oxo-pentadecanoyl-ACP + H+ + NADPH ⇌ 14-methyl-3-hydroxy-pentadecanoyl-ACP + NADP+  (cytosol)
   Genes: HMPREF9626_RS06380
   MetaNetX MNXR27704

5. 2-methylpropionyl-ACPmalonyl-[acyl-carrier-protein] C-acyltransferase (decarboxylating), EC 2.3.1.41
   2-methylpropionyl-ACP,isobutyryl-ACP + H+ + Malonyl-[acyl-carrier protein] → 4-methyl-3-oxo-pentanoyl-ACP + acyl carrier protein + CO2  (cytosol)
   Genes: HMPREF9626_RS06385 and HMPREF9626_RS06360
   MetaNetX MNXR47568

6. 4-methyl-3-oxo-pentanoyl-ACPNADP+ oxidoreductase, EC 1.1.1.100
   4-methyl-3-oxo-pentanoyl-ACP + H+ + NADPH ⇌ 4-methyl-3-hydroxy-pentanoyl-ACP + NADP+  (cytosol)
   Genes: HMPREF9626_RS06380
   MetaNetX MNXR27684

7. 3-methylbutanoyl-ACPmalonyl-[acyl-carrier-protein] C-acyltransferase (decarboxylating), EC 2.3.1.41
   3-methylbutanoyl-ACP,isovaleryl-ACP + H+ + Malonyl-[acyl-carrier protein] → 5-methyl-3-oxo-hexanoyl-ACP + acyl carrier protein + CO2  (cytosol)
   Genes: HMPREF9626_RS06360 and HMPREF9626_RS06385
   MetaNetX MNXR47561

8. 5-methyl-3-oxo-hexanoyl-ACPNADP+ oxidoreductase, EC 1.1.1.100
   5-methyl-3-oxo-hexanoyl-ACP + H+ + NADPH ⇌ 5-methyl-3-hydroxy-hexanoyl-ACP + NADP+  (cytosol)
   Genes: HMPREF9626_RS06380
   MetaNetX MNXR27659

9. 5-methyl-3-hydroxy-hexanoyl-ACP hydro-lyase, EC 4.2.1.59
   5-methyl-3-hydroxy-hexanoyl-ACP → 5-methyl-trans-hex-2-enoyl-ACP + H2O  (cytosol)
   MetaNetX MNXR27660

10. 5mthex2eACP[c][e]:nad[c]P+ oxidoreductase (A-specific), EC 1.3.1.10
   5-methyl-trans-hex-2-enoyl-ACP + H+ + NADPH → 5-methyl-hexanoyl-ACP + NADP+  (cytosol)
   MetaNetX MNXR27661

11. 5-methyl-hexanoyl-ACPmalonyl-[acyl-carrier-protein] C-acyltransferase (decarboxylating), EC 2.3.1.41
   5-methyl-hexanoyl-ACP + H+ + Malonyl-[acyl-carrier protein] → 7-methyl-3-oxo-octanoyl-ACP + acyl carrier protein + CO2  (cytosol)
   Genes: HMPREF9626_RS06360 and HMPREF9626_RS06385
   MetaNetX MNXR47562

12. 7-methyl-3-oxo-octanoyl-ACPNADP+ oxidoreductase, EC 1.1.1.100
   7-methyl-3-oxo-octanoyl-ACP + H+ + NADPH ⇌ 7-methyl-3-hydroxy-octanoyl-ACP + NADP+  (cytosol)
   Genes: HMPREF9626_RS06380
   MetaNetX MNXR27663

13. 7-methyl-3-hydroxy-octanoyl-ACP hydro-lyase, EC 4.2.1.59
   7-methyl-3-hydroxy-octanoyl-ACP → 7-methyl-trans-oct-2-enoyl-ACP + H2O  (cytosol)
   MetaNetX MNXR27664

14. 7mtoct2eACP[c][e]:nad[c]P+ oxidoreductase (A-specific), EC 1.3.1.10
   7-methyl-trans-oct-2-enoyl-ACP + H+ + NADPH → 7-methyl-octanoyl-ACP + NADP+  (cytosol)
   MetaNetX MNXR27665

15. 7-methyl-octanoyl-ACPmalonyl-[acyl-carrier-protein] C-acyltransferase (decarboxylating), EC 2.3.1.41
   7-methyl-octanoyl-ACP + H+ + Malonyl-[acyl-carrier protein] → 9-methyl-3-oxo-decanoyl-ACP + acyl carrier protein + CO2  (cytosol)
   Genes: HMPREF9626_RS06360 and HMPREF9626_RS06385
   MetaNetX MNXR47563

16. 9-methyl-3-oxo-decanoyl-ACPNADP+ oxidoreductase, EC 1.1.1.100
   9-methyl-3-oxo-decanoyl-ACP + H+ + NADPH ⇌ 9-methyl-3-hydroxy-decanoyl-ACP + NADP+  (cytosol)
   Genes: HMPREF9626_RS06380
   MetaNetX MNXR27667

17. 9-methyl-3-hydroxy-decanoyl-ACP hydro-lyase, EC 4.2.1.59
   9-methyl-3-hydroxy-decanoyl-ACP → 9-methyl-trans-dec-2-enoyl-ACP + H2O  (cytosol)
   MetaNetX MNXR27668

18. 9mtdec2eACP[c][e]:nad[c]P+ oxidoreductase (A-specific, EC 1.3.1.10
   9-methyl-trans-dec-2-enoyl-ACP + H+ + NADPH → 9-methyl-decanoyl-ACP + NADP+  (cytosol)
   MetaNetX MNXR27669

19. 9-methyl-decanoyl-ACPmalonyl-[acyl-carrier-protein] C-acyltransferase (decarboxylating), EC 2.3.1.41
   9-methyl-decanoyl-ACP + H+ + Malonyl-[acyl-carrier protein] → 11-methyl-3-oxo-dodecanoyl-ACP + acyl carrier protein + CO2  (cytosol)
   Genes: HMPREF9626_RS06360 and HMPREF9626_RS06385
   MetaNetX MNXR47564

20. 11-methyl-3-oxo-dodecanoyl-ACPNADP+ oxidoreductase, EC 1.1.1.100
   11-methyl-3-oxo-dodecanoyl-ACP + H+ + NADPH ⇌ 11-methyl-3-hydroxy-dodecanoyl-ACP + NADP+  (cytosol)
   Genes: HMPREF9626_RS06380
   MetaNetX MNXR27671

21. 11-methyl-3-hydroxy-dodecanoyl-ACP hydro-lyase, EC 4.2.1.59
   11-methyl-3-hydroxy-dodecanoyl-ACP → 11-methyl-trans-dodec-2-enoyl-ACP + H2O  (cytosol)
   MetaNetX MNXR27672

22. 11mtddec2eACP[c][e]:nad[c]P+ oxidoreductase (A-specific), EC 1.3.1.10
   11-methyl-trans-dodec-2-enoyl-ACP + H+ + NADPH → 11-methyl-dodecanoyl-ACP + NADP+  (cytosol)
   MetaNetX MNXR27673

23. 11-methyl-dodecanoyl-ACPmalonyl-[acyl-carrier-protein] C-acyltransferase (decarboxylating), EC 2.3.1.41
   11-methyl-dodecanoyl-ACP + H+ + Malonyl-[acyl-carrier protein] → 13-methyl-3-oxo-tetra-decanoyl-ACP + acyl carrier protein + CO2  (cytosol)
   Genes: HMPREF9626_RS06360 and HMPREF9626_RS06385
   MetaNetX MNXR47565

24. 13-methyl-3-oxo-tetra-decanoyl-ACPNADP+ oxidoreductase, EC 1.1.1.100
   13-methyl-3-oxo-tetra-decanoyl-ACP + H+ + NADPH ⇌ 13-methyl-3-hydroxy-tetra-decanoyl-ACP + NADP+  (cytosol)
   Genes: HMPREF9626_RS06380
   MetaNetX MNXR27675

25. 13-methyl-3-hydroxy-tetra-decanoyl-ACP hydro-lyase, EC 4.2.1.59
   13-methyl-3-hydroxy-tetra-decanoyl-ACP → 13-methyl-trans-tetra-dec-2-enoyl-ACP + H2O  (cytosol)
   MetaNetX MNXR27676

26. 13mtmrs2eACP[c][e]:nad[c]P+ oxidoreductase (A-specific), EC 1.3.1.10
   13-methyl-trans-tetra-dec-2-enoyl-ACP + H+ + NADPH → 13-methyl-tetra-decanoyl-ACP + NADP+  (cytosol)
   MetaNetX MNXR27677

27. 13-methyl-tetra-decanoyl-ACPmalonyl-[acyl-carrier-protein] C-acyltransferase (decarboxylating), EC 2.3.1.41
   13-methyl-tetra-decanoyl-ACP + H+ + Malonyl-[acyl-carrier protein] → 15-methyl-3-oxo-hexa-decanoyl-ACP + acyl carrier protein + CO2  (cytosol)
   Genes: HMPREF9626_RS06360 and HMPREF9626_RS06385
   MetaNetX MNXR47566

28. 15-methyl-3-oxo-hexa-decanoyl-ACPNADP+ oxidoreductase, EC 1.1.1.100
   15-methyl-3-oxo-hexa-decanoyl-ACP + H+ + NADPH ⇌ 15-methyl-3-hydroxy-hexa-decanoyl-ACP + NADP+  (cytosol)
   Genes: HMPREF9626_RS06380
   MetaNetX MNXR27679

29. 15-methyl-3-hydroxy-hexa-decanoyl-ACP hydro-lyase, EC 4.2.1.59
   15-methyl-3-hydroxy-hexa-decanoyl-ACP → 15-methyl-trans-hexa-dec-2-enoyl-ACP + H2O  (cytosol)
   MetaNetX MNXR27680

30. 15mtpalm2eACP[c][e]:nad[c]P+ oxidoreductase (A-specific), EC 1.3.1.10
   15-methyl-trans-hexa-dec-2-enoyl-ACP + H+ + NADPH → 15-methyl-hexa-decanoyl-ACP + NADP+  (cytosol)
   MetaNetX MNXR27681

31. 4-methyl-3-oxo-hexanoyl-ACPmalonyl-[acyl-carrier-protein] C-acyltransferase (decarboxylating), EC 2.3.1.41
   2-methylbutanoyl-ACP,2-methylbutyryl-ACP + H+ + Malonyl-[acyl-carrier protein] → 4-methyl-3-oxo-hexanoyl-ACP + acyl carrier protein + CO2  (cytosol)
   Genes: HMPREF9626_RS06385 and HMPREF9626_RS06360
   MetaNetX MNXR47554

32. 4-methyl-3-oxo-hexanoyl-ACPNADP+ oxidoreductase, EC 1.1.1.100
   4-methyl-3-oxo-hexanoyl-ACP + H+ + NADPH ⇌ 4-methyl-3-hydroxy-hexanoyl-ACP + NADP+  (cytosol)
   Genes: HMPREF9626_RS06380
   MetaNetX MNXR27634

33. 4-methyl-3-hydroxy-hexanoyl-ACP hydro-lyase, EC 4.2.1.59
   4-methyl-3-hydroxy-hexanoyl-ACP → 4-methyl-trans-hex-2-enoyl-ACP + H2O  (cytosol)
   MetaNetX MNXR27635

34. 4mthex2eACP[c][e]:nad[c]P+ oxidoreductase (A-specific), EC 1.3.1.10
   4-methyl-trans-hex-2-enoyl-ACP + H+ + NADPH → 4-methyl-hexanoyl-ACP + NADP+  (cytosol)
   MetaNetX MNXR27636

35. 4-methyl-hexanoyl-ACPmalonyl-[acyl-carrier-protein] C-acyltransferase (decarboxylating), EC 2.3.1.41
   4-methyl-hexanoyl-ACP + H+ + Malonyl-[acyl-carrier protein] → 6-methyl-3-oxo-octanoyl-ACP + acyl carrier protein + CO2  (cytosol)
   Genes: HMPREF9626_RS06385 and HMPREF9626_RS06360
   MetaNetX MNXR47555

36. 6-methyl-3-oxo-octanoyl-ACPNADP+ oxidoreductase, EC 1.1.1.100
   6-methyl-3-oxo-octanoyl-ACP + H+ + NADPH ⇌ 6-methyl-3-hydroxy-octanoyl-ACP + NADP+  (cytosol)
   Genes: HMPREF9626_RS06380
   MetaNetX MNXR27638

37. 6-methyl-3-hydroxy-octanoyl-ACP hydro-lyase, EC 4.2.1.59
   6-methyl-3-hydroxy-octanoyl-ACP → 6-methyl-trans-oct-2-enoyl-ACP + H2O  (cytosol)
   MetaNetX MNXR27639

38. 6mtoct2eACP[c][e]:nad[c]P+ oxidoreductase (A-specific), EC 1.3.1.10
   6-methyl-trans-oct-2-enoyl-ACP + H+ + NADPH → 6-methyl-octanoyl-ACP + NADP+  (cytosol)
   MetaNetX MNXR27640

39. 6-methyl-octanoyl-ACPmalonyl-[acyl-carrier-protein] C-acyltransferase (decarboxylating), EC 2.3.1.41
   6-methyl-octanoyl-ACP + H+ + Malonyl-[acyl-carrier protein] → 8-methyl-3-oxo-decanoyl-ACP + acyl carrier protein + CO2  (cytosol)
   Genes: HMPREF9626_RS06385 and HMPREF9626_RS06360
   MetaNetX MNXR47556

40. 8-methyl-3-oxo-decanoyl-ACPNADP+ oxidoreductase, EC 1.1.1.100
   8-methyl-3-oxo-decanoyl-ACP + H+ + NADPH ⇌ 8-methyl-3-hydroxy-decanoyl-ACP + NADP+  (cytosol)
   Genes: HMPREF9626_RS06380
   MetaNetX MNXR27642

41. 8-methyl-3-hydroxy-decanoyl-ACP hydro-lyase, EC 4.2.1.59
   8-methyl-3-hydroxy-decanoyl-ACP → 8-methyl-trans-dec-2-enoyl-ACP + H2O  (cytosol)
   MetaNetX MNXR27643

42. 8mtdec2eACP[c][e]:nad[c]P+ oxidoreductase (A-specific), EC 1.3.1.10
   8-methyl-trans-dec-2-enoyl-ACP + H+ + NADPH → 8-methyl-decanoyl-ACP + NADP+  (cytosol)
   MetaNetX MNXR27644

43. 8-methyl-decanoyl-ACPmalonyl-[acyl-carrier-protein] C-acyltransferase (decarboxylating), EC 2.3.1.41
   8-methyl-decanoyl-ACP + H+ + Malonyl-[acyl-carrier protein] → 10-methyl-3-oxo-dodecanoyl-ACP + acyl carrier protein + CO2  (cytosol)
   Genes: HMPREF9626_RS06385 and HMPREF9626_RS06360
   MetaNetX MNXR47557

44. 10-methyl-3-oxo-dodecanoyl-ACPNADP+ oxidoreductase, EC 1.1.1.100
   10-methyl-3-oxo-dodecanoyl-ACP + H+ + NADPH ⇌ 10-methyl-3-hydroxy-dodecanoyl-ACP + NADP+  (cytosol)
   Genes: HMPREF9626_RS06380
   MetaNetX MNXR27646

45. 10-methyl-3-hydroxy-dodecanoyl-ACP hydro-lyase, EC 4.2.1.59
   10-methyl-3-hydroxy-dodecanoyl-ACP → 10-methyl-trans-dodec-2-enoyl-ACP + H2O  (cytosol)
   MetaNetX MNXR27647

46. 10mtddec2eACP[c][e]:nad[c]P+ oxidoreductase (A-specific), EC 1.3.1.10
   10-methyl-trans-dodec-2-enoyl-ACP + H+ + NADPH → 10-methyl-dodecanoyl-ACP + NADP+  (cytosol)
   MetaNetX MNXR27648

47. 10-methyl-dodecanoyl-ACPmalonyl-[acyl-carrier-protein] C-acyltransferase (decarboxylating), EC 2.3.1.41
   10-methyl-dodecanoyl-ACP + H+ + Malonyl-[acyl-carrier protein] → 12-methyl-3-oxo-tetra-decanoyl-ACP + acyl carrier protein + CO2  (cytosol)
   Genes: HMPREF9626_RS06385 and HMPREF9626_RS06360
   MetaNetX MNXR47558

48. 12-methyl-3-oxo-tetra-decanoyl-ACPNADP+ oxidoreductase, EC 1.1.1.100
   12-methyl-3-oxo-tetra-decanoyl-ACP + H+ + NADPH ⇌ 12-methyl-3-hydroxy-tetra-decanoyl-ACP + NADP+  (cytosol)
   Genes: HMPREF9626_RS06380
   MetaNetX MNXR27650

49. 12-methyl-3-hydroxy-tetra-decanoyl-ACP hydro-lyase, EC 4.2.1.59
   12-methyl-3-hydroxy-tetra-decanoyl-ACP → 12-methyl-trans-tetra-dec-2-enoyl-ACP + H2O  (cytosol)
   MetaNetX MNXR27651

50. 12mtmrs2eACP[c][e]:nad[c]P+ oxidoreductase (A-specific), EC 1.3.1.10
   12-methyl-trans-tetra-dec-2-enoyl-ACP + H+ + NADPH → 12-methyl-tetra-decanoyl-ACP + NADP+  (cytosol)
   MetaNetX MNXR27652

51. 12-methyl-tetra-decanoyl-ACPmalonyl-[acyl-carrier-protein] C-acyltransferase (decarboxylating), EC 2.3.1.41
   12-methyl-tetra-decanoyl-ACP + H+ + Malonyl-[acyl-carrier protein] → 14-methyl-3-oxo-hexa-decanoyl-ACP + acyl carrier protein + CO2  (cytosol)
   Genes: HMPREF9626_RS06360 and HMPREF9626_RS06385
   MetaNetX MNXR47559

52. 14-methyl-3-oxo-hexa-decanoyl-ACPNADP+ oxidoreductase, EC 1.1.1.100
   14-methyl-3-oxo-hexa-decanoyl-ACP + H+ + NADPH ⇌ 14-methyl-3-hydroxy-hexa-decanoyl-ACP + NADP+  (cytosol)
   Genes: HMPREF9626_RS06380
   MetaNetX MNXR27654

53. 14-methyl-3-hydroxy-hexa-decanoyl-ACP hydro-lyase, EC 4.2.1.59
   14-methyl-3-hydroxy-hexa-decanoyl-ACP → 14-methyl-trans-hexa-dec-2-enoyl-ACP + H2O  (cytosol)
   MetaNetX MNXR27655

54. 14mtpalm2eACP[c][e]:nad[c]P+ oxidoreductase (A-specific), EC 1.3.1.10
   14-methyl-trans-hexa-dec-2-enoyl-ACP + H+ + NADPH → 14-methyl-hexa-decanoyl-ACP + NADP+  (cytosol)
   MetaNetX MNXR27656

55. 4-methyl-pentanoyl-ACPmalonyl-[acyl-carrier-protein] C-acyltransferase (decarboxylating), EC 2.3.1.41
   4-methyl-pentanoyl-ACP + H+ + Malonyl-[acyl-carrier protein] → 6-methyl-3-oxo-heptanoyl-ACP + acyl carrier protein + CO2  (cytosol)
   Genes: HMPREF9626_RS06385 and HMPREF9626_RS06360
   MetaNetX MNXR47569

56. 6-methyl-3-oxo-heptanoyl-ACPNADP+ oxidoreductase, EC 1.1.1.100
   6-methyl-3-oxo-heptanoyl-ACP + H+ + NADPH ⇌ 6-methyl-3-hydroxy-heptanoyl-ACP + NADP+  (cytosol)
   Genes: HMPREF9626_RS06380
   MetaNetX MNXR27688

57. 6-methyl-heptanoyl-ACPmalonyl-[acyl-carrier-protein] C-acyltransferase (decarboxylating), EC 2.3.1.41
   6-methyl-heptanoyl-ACP + H+ + Malonyl-[acyl-carrier protein] → 8-methyl-3-oxo-nonanoyl-ACP + acyl carrier protein + CO2  (cytosol)
   Genes: HMPREF9626_RS06385 and HMPREF9626_RS06360
   MetaNetX MNXR47570

58. 8-methyl-3-oxo-nonanoyl-ACPNADP+ oxidoreductase, EC 1.1.1.100
   8-methyl-3-oxo-nonanoyl-ACP + H+ + NADPH ⇌ 8-methyl-3-hydroxy-nonanoyl-ACP + NADP+  (cytosol)
   Genes: HMPREF9626_RS06380
   MetaNetX MNXR27692

59. 8-methyl-nonanoyl-ACPmalonyl-[acyl-carrier-protein] C-acyltransferase (decarboxylating), EC 2.3.1.41
   8-methyl-nonanoyl-ACP + H+ + Malonyl-[acyl-carrier protein] → 10-methyl-3-oxo-undecanoyl-ACP + acyl carrier protein + CO2  (cytosol)
   Genes: HMPREF9626_RS06385 and HMPREF9626_RS06360
   MetaNetX MNXR47571

60. 10-methyl-3-oxo-undecanoyl-ACPNADP+ oxidoreductase, EC 1.1.1.100
   10-methyl-3-oxo-undecanoyl-ACP + H+ + NADPH ⇌ 10-methyl-3-hydroxy-undecanoyl-ACP + NADP+  (cytosol)
   Genes: HMPREF9626_RS06380
   MetaNetX MNXR27696

61. 3-hydroxyacyl-CoA dehydratase (3-hydroxybutanoyl-CoA), EC 4.2.1.17
   (S)-3-hydroxybutanoyl-CoA(4-) ⇌ crotonoyl-CoA(4-) + H2O  (cytosol)
   Genes: WP_037608326.1
   MetaNetX MNXR1863

62. 3-hydroxyacyl-CoA dehydratase (3-hydroxyisobutyryl-CoA), EC 4.2.1.17
   2-Methylprop-2-enoyl-CoA + H2O → (S)-3-Hydroxyisobutyryl-CoA  (cytosol)
   Genes: WP_037608326.1
   MetaNetX MNXR32870

63. 3-hydroxyacyl-CoA dehydratase (3-hydroxyoctanoyl-CoA), EC 4.2.1.17
   (S)-3-Hydroxyoctanoyl-CoA ⇌ H2O + trans-Oct-2-enoyl-CoA  (cytosol)
   Genes: WP_037608326.1
   MetaNetX MNXR1867

64. 3-hydroxyacyl-CoA dehydratase (3-hydroxydecanoyl-CoA), EC 4.2.1.17
   (S)-3-Hydroxydecanoyl-CoA ⇌ trans-Dec-2-enoyl-CoA + H2O  (cytosol)
   Genes: WP_037608326.1
   MetaNetX MNXR1868

65. 3-hydroxyacyl-CoA dehydratase (3-hydroxydodecanoyl-CoA), EC 4.2.1.17
   (S)-3-Hydroxydodecanoyl-CoA ⇌ trans-Dodec-2-enoyl-CoA + H2O  (cytosol)
   Genes: WP_037608326.1
   MetaNetX MNXR1869

66. 3-hydroxyacyl-CoA dehydratase (3-hydroxytetradecanoyl-CoA), EC 4.2.1.17
   (S)-3-Hydroxytetradecanoyl-CoA ⇌ H2O + trans-Tetradec-2-enoyl-CoA  (cytosol)
   Genes: WP_037608326.1
   MetaNetX MNXR1870

67. 3-hydroxyacyl-CoA dehydratase (3-hydroxyhexadecanoyl-CoA), EC 4.2.1.17
   (S)-3-Hydroxyhexadecanoyl-CoA ⇌ H2O + trans-Hexadec-2-enoyl-CoA  (cytosol)
   Genes: WP_037608326.1
   MetaNetX MNXR1871

68. 2-Methylprop-2-enoyl-CoA (2-Methylbut-2-enoyl-CoA), EC 4.2.1.17
   2-methylcrotonoyl-CoA(4-) + H2O ⇌ (2S,3S)-3-hydroxy-2-methylbutanoyl-CoA(4-)  (cytosol)
   Genes: WP_037608326.1
   MetaNetX MNXR1873

69. beta-ketoacyl-ACP synthase, EC 2.3.1.41
   Acetyl-ACP + H+ + Malonyl-[acyl-carrier protein] → acyl carrier protein + Acetoacetyl-ACP + CO2  (cytosol)
   Genes: HMPREF9626_RS06385 and HMPREF9626_RS06360
   MetaNetX MNXR83172

70. 3-oxoacyl-[acyl-carrier-protein] reductase (n-C4:0), EC 1.1.1.100
   Acetoacetyl-ACP + H+ + NADPH ⇌ (3R)-3-Hydroxyacyl-[acyl-carrier protein] + NADP+  (cytosol)
   Genes: HMPREF9626_RS06380
   MetaNetX MNXR74285

71. 3-hydroxyacyl-[acyl-carrier-protein] dehydratase (n-C4:0), EC 4.2.1.59
   (3R)-3-Hydroxyacyl-[acyl-carrier protein] → But-2-enoyl-[acyl-carrier protein] + H2O  (cytosol)
   MetaNetX MNXR71008

72. enoyl-[acyl-carrier-protein] reductase (NADH) (n-C4:0), EC 1.3.1.9
   But-2-enoyl-[acyl-carrier protein] + H+ + NADH → Butyryl-ACP (n-C4:0ACP) + NAD+  (cytosol)

73. 3-oxoacyl-[acyl-carrier-protein] synthase (n-C6:0), EC 2.3.1.41
   Butyryl-ACP (n-C4:0ACP) + H+ + Malonyl-[acyl-carrier protein] → 3-Oxohexanoyl-[acyl-carrier protein] + acyl carrier protein + CO2  (cytosol)
   Genes: HMPREF9626_RS06360 and HMPREF9626_RS06385
   MetaNetX MNXR81385

74. 3-oxoacyl-[acyl-carrier-protein] reductase (n-C6:0), EC 1.1.1.100
   3-Oxohexanoyl-[acyl-carrier protein] + H+ + NADPH ⇌ (R)-3-Hydroxyhexanoyl-[acyl-carrier protein] + NADP+  (cytosol)
   Genes: HMPREF9626_RS06380
   MetaNetX MNXR68190

75. 3-hydroxyacyl-[acyl-carrier-protein] dehydratase (n-C6:0), EC 4.2.1.59
   (R)-3-Hydroxyhexanoyl-[acyl-carrier protein] → H2O + trans-Hex-2-enoyl-[acyl-carrier protein]  (cytosol)
   MetaNetX MNXR68177

76. enoyl-[acyl-carrier-protein] reductase (NADH) (n-C6:0), EC 1.3.1.9
   H+ + NADH + trans-Hex-2-enoyl-[acyl-carrier protein] → Hexanoyl-ACP (n-C6:0ACP) + NAD+  (cytosol)
   MetaNetX MNXR68780

77. 3-oxoacyl-[acyl-carrier-protein] synthase (n-C8:0), EC 2.3.1.41
   H+ + Hexanoyl-ACP (n-C6:0ACP) + Malonyl-[acyl-carrier protein] → 3-Oxooctanoyl-[acyl-carrier protein] + acyl carrier protein + CO2  (cytosol)
   Genes: HMPREF9626_RS06385 and HMPREF9626_RS06360
   MetaNetX MNXR81386

78. 3-oxoacyl-[acyl-carrier-protein] reductase (n-C8:0), EC 1.1.1.100
   3-Oxooctanoyl-[acyl-carrier protein] + H+ + NADPH ⇌ (R)-3-Hydroxyoctanoyl-[acyl-carrier protein] + NADP+  (cytosol)
   Genes: HMPREF9626_RS06380
   MetaNetX MNXR68191

79. 3-hydroxyacyl-[acyl-carrier-protein] dehydratase (n-C8:0), EC 4.2.1.59
   (R)-3-Hydroxyoctanoyl-[acyl-carrier protein] → H2O + trans-Oct-2-enoyl-[acyl-carrier protein]  (cytosol)
   MetaNetX MNXR68178

80. enoyl-[acyl-carrier-protein] reductase (NADH) (n-C8:0), EC 1.3.1.9
   H+ + NADH + trans-Oct-2-enoyl-[acyl-carrier protein] → NAD+ + Octanoyl-ACP (n-C8:0ACP)  (cytosol)
   MetaNetX MNXR68782

81. 3-oxoacyl-[acyl-carrier-protein] synthase (n-C10:0), EC 2.3.1.41
   H+ + Malonyl-[acyl-carrier protein] + Octanoyl-ACP (n-C8:0ACP) → 3-Oxodecanoyl-[acyl-carrier protein] + acyl carrier protein + CO2  (cytosol)
   Genes: HMPREF9626_RS06385 and HMPREF9626_RS06360
   MetaNetX MNXR81380

82. 3-oxoacyl-[acyl-carrier-protein] reductase (n-C10:0), EC 1.1.1.100
   3-Oxodecanoyl-[acyl-carrier protein] + H+ + NADPH ⇌ (R)-3-Hydroxydecanoyl-[acyl-carrier protein] + NADP+  (cytosol)
   Genes: HMPREF9626_RS06380
   MetaNetX MNXR68183

83. 3-hydroxyacyl-[acyl-carrier-protein] dehydratase (n-C10:0), EC 4.2.1.59
   (R)-3-Hydroxydecanoyl-[acyl-carrier protein] → H2O + trans-Dec-2-enoyl-[acyl-carrier protein]  (cytosol)
   MetaNetX MNXR68167

84. enoyl-[acyl-carrier-protein] reductase (NADH) (n-C10:0), EC 1.3.1.9
   H+ + NADH + trans-Dec-2-enoyl-[acyl-carrier protein] → Decanoyl-ACP (n-C10:0ACP) + NAD+  (cytosol)
   MetaNetX MNXR68768

85. 3-oxoacyl-[acyl-carrier-protein] synthase (n-C12:0), EC 2.3.1.41
   Decanoyl-ACP (n-C10:0ACP) + H+ + Malonyl-[acyl-carrier protein] → 3-Oxododecanoyl-[acyl-carrier protein] + acyl carrier protein + CO2  (cytosol)
   Genes: HMPREF9626_RS06360 and HMPREF9626_RS06385
   MetaNetX MNXR81381

86. 3-oxoacyl-[acyl-carrier-protein] reductase (n-C12:0), EC 1.1.1.100
   3-Oxododecanoyl-[acyl-carrier protein] + H+ + NADPH ⇌ (R)-3-Hydroxydodecanoyl-[acyl-carrier protein] + NADP+  (cytosol)
   Genes: HMPREF9626_RS06380
   MetaNetX MNXR68184

87. 3-hydroxyacyl-[acyl-carrier-protein] dehydratase (n-C12:0), EC 4.2.1.59
   (R)-3-Hydroxydodecanoyl-[acyl-carrier protein] → H2O + trans-Dodec-2-enoyl-[acyl-carrier protein]  (cytosol)
   MetaNetX MNXR68168

88. enoyl-[acyl-carrier-protein] reductase (NADH) (n-C12:0), EC 1.3.1.9
   H+ + NADH + trans-Dodec-2-enoyl-[acyl-carrier protein] → Dodecanoyl-ACP (n-C12:0ACP) + NAD+  (cytosol)
   MetaNetX MNXR68770

89. 3-oxoacyl-[acyl-carrier-protein] synthase (n-C14:0), EC 2.3.1.41
   Dodecanoyl-ACP (n-C12:0ACP) + H+ + Malonyl-[acyl-carrier protein] → 3-Oxotetradecanoyl-[acyl-carrier protein] + acyl carrier protein + CO2  (cytosol)
   Genes: HMPREF9626_RS06385 and HMPREF9626_RS06360
   MetaNetX MNXR81382

90. 3-oxoacyl-[acyl-carrier-protein] reductase (n-C14:0), EC 1.1.1.100
   3-Oxotetradecanoyl-[acyl-carrier protein] + H+ + NADPH ⇌ (R)-3-Hydroxytetradecanoyl-[acyl-carrier protein] + NADP+  (cytosol)
   Genes: HMPREF9626_RS06380
   MetaNetX MNXR68185

91. 3-hydroxyacyl-[acyl-carrier-protein] dehydratase (n-C14:0), EC 4.2.1.59
   (R)-3-Hydroxytetradecanoyl-[acyl-carrier protein] → H2O + trans-Tetradec-2-enoyl-[acyl-carrier protein]  (cytosol)
   MetaNetX MNXR68170

92. enoyl-[acyl-carrier-protein] reductase (NADH) (n-C14:0), EC 1.3.1.9
   H+ + NADH + trans-Tetradec-2-enoyl-[acyl-carrier protein] → Myristoyl-ACP (n-C14:0ACP) + NAD+  (cytosol)
   MetaNetX MNXR68773

93. 3-oxoacyl-[acyl-carrier-protein] synthase (n-C16:0), EC 2.3.1.41
   H+ + Malonyl-[acyl-carrier protein] + Myristoyl-ACP (n-C14:0ACP) → 3-Oxohexadecanoyl-[acyl-carrier protein] + acyl carrier protein + CO2  (cytosol)
   Genes: HMPREF9626_RS06360 and HMPREF9626_RS06385
   MetaNetX MNXR81383

94. 3-oxoacyl-[acyl-carrier-protein] reductase (n-C16:0), EC 1.1.1.100
   3-Oxohexadecanoyl-[acyl-carrier protein] + H+ + NADPH ⇌ R-3-hydroxypalmitoyl-[acyl-carrier protein] + NADP+  (cytosol)
   Genes: HMPREF9626_RS06380
   MetaNetX MNXR68186

95. 3-hydroxyacyl-[acyl-carrier-protein] dehydratase (n-C16:0), EC 4.2.1.59
   R-3-hydroxypalmitoyl-[acyl-carrier protein] → H2O + trans-Hexadec-2-enoyl-[acyl-carrier protein]  (cytosol)
   MetaNetX MNXR68172

96. enoyl-[acyl-carrier-protein] reductase (NADH) (n-C16:0), EC 1.3.1.9
   H+ + NADH + trans-Hexadec-2-enoyl-[acyl-carrier protein] → NAD+ + Palmitoyl-ACP (n-C16:0ACP)  (cytosol)
   MetaNetX MNXR74372

97. 3-oxoacyl-[acyl-carrier-protein] synthase (n-C18:0), EC 2.3.1.41
   H+ + Malonyl-[acyl-carrier protein] + Palmitoyl-ACP (n-C16:0ACP) → 3-Oxooctadecanoyl-[acyl-carrier protein] + acyl carrier protein + CO2  (cytosol)
   Genes: HMPREF9626_RS06360 and HMPREF9626_RS06385
   MetaNetX MNXR79893

98. 3-oxoacyl-[acyl-carrier-protein] reductase (n-C18:0), EC 1.1.1.100
   3-Oxooctadecanoyl-[acyl-carrier protein] + H+ + NADPH ⇌ (R)-3-Hydroxyoctadecanoyl-[acyl-carrier protein] + NADP+  (cytosol)
   Genes: HMPREF9626_RS06380
   MetaNetX MNXR27735

99. 3-hydroxyacyl-[acyl-carrier-protein] dehydratase (n-C18:0), EC 4.2.1.59
   (R)-3-Hydroxyoctadecanoyl-[acyl-carrier protein] → H2O + trans-octadec-2-enoyl-[acyl-carrier protein]  (cytosol)
   MetaNetX MNXR27736

100. enoyl-[acyl-carrier-protein] reductase (NADH) (n-C18:0), EC 1.3.1.9
   H+ + NADH + trans-octadec-2-enoyl-[acyl-carrier protein] → NAD+ + Octadecanoyl-ACP (n-C18:0ACP)  (cytosol)
   MetaNetX MNXR27738